# Glycolysis / Gluconeogenesis - Amycolatopsis mediterranei RB
KEGG pathway amz00010
Organism: Amycolatopsis mediterranei RB (Prokaryotes > Bacteria > Actinomycetota > Amycolatopsis)
Projected from a reference pathway through KEGG orthologs, so not all of it need apply to this organism.
Class: Metabolism > Carbohydrate metabolism

Glycolysis (Embden-Meyerhof pathway), glucose => pyruvate (module M00001, complete in this genome):
1) alpha-D-Glucose => alpha-D-Glucose 6-phosphate. ATP + alpha-D-Glucose <=> ADP + alpha-D-Glucose 6-phosphate (R01786, EC 2.7.1.2). Catalysed by glucokinase: glk (B737_6933), glk (B737_2425). Alternatively: Polyphosphate + alpha-D-Glucose <=> Polyphosphate + alpha-D-Glucose 6-phosphate (R02189, EC 2.7.1.63). Catalysed by polyphosphate glucokinase: ppgK (B737_2575).
2) alpha-D-Glucose 6-phosphate <=> D-Fructose 6-phosphate (R13199, EC 5.3.1.9). Catalysed by glucose-6-phosphate isomerase: pgi (B737_2780).
3) D-Fructose 6-phosphate => D-Fructose 1,6-bisphosphate. ATP + D-Fructose 6-phosphate <=> ADP + D-Fructose 1,6-bisphosphate (R00756, EC 2.7.1.11). Catalysed by ATP-dependent phosphofructokinase / diphosphate-dependent phosphofructokinase: pfk (B737_2434).
4) D-Fructose 1,6-bisphosphate <=> Glycerone phosphate + D-Glyceraldehyde 3-phosphate (R01068, EC 4.1.2.13). Catalysed by fructose-bisphosphate aldolase, class II: fbaA (B737_3877), fbaA (B737_8974).
5) Glycerone phosphate <=> D-Glyceraldehyde 3-phosphate. D-Glyceraldehyde 3-phosphate <=> Glycerone phosphate (R01015, EC 5.3.1.1). Catalysed by triosephosphate isomerase (TIM): tpiA (B737_2773).
6) D-Glyceraldehyde 3-phosphate <=> 3-Phospho-D-glyceroyl phosphate. D-Glyceraldehyde 3-phosphate + Orthophosphate + NAD+ <=> 3-Phospho-D-glyceroyl phosphate + NADH + H+ (R01061, EC 1.2.1.12). Catalysed by glyceraldehyde 3-phosphate dehydrogenase (phosphorylating): gapA (B737_2771).
7) 3-Phospho-D-glyceroyl phosphate <=> 3-Phospho-D-glycerate. ATP + 3-Phospho-D-glycerate <=> ADP + 3-Phospho-D-glyceroyl phosphate (R01512, EC 2.7.2.3). Catalysed by phosphoglycerate kinase: pgk (B737_2772).
8) 3-Phospho-D-glycerate <=> 2-Phospho-D-glycerate. 2-Phospho-D-glycerate <=> 3-Phospho-D-glycerate (R01518, EC 5.4.2.11). Catalysed by 2,3-bisphosphoglycerate-dependent phosphoglycerate mutase: gpm (B737_0457).
9) 2-Phospho-D-glycerate <=> Phosphoenolpyruvate. 2-Phospho-D-glycerate <=> Phosphoenolpyruvate + H2O (R00658, EC 4.2.1.11). Catalysed by enolase 1/2/3: eno (B737_8074), eno (B737_8020).
10) Phosphoenolpyruvate => Pyruvate. ATP + Pyruvate <=> ADP + Phosphoenolpyruvate (R00200, EC 2.7.1.40). Catalysed by pyruvate kinase: pyk (B737_2443).

Gluconeogenesis, oxaloacetate => fructose-6P (module M00003, complete in this genome):
1) Oxaloacetate => Phosphoenolpyruvate. GTP + Oxaloacetate <=> GDP + Phosphoenolpyruvate + CO2 (R00431, EC 4.1.1.32). Catalysed by phosphoenolpyruvate carboxykinase (GTP): pckA (B737_9116). Alternatively: ITP + Oxaloacetate <=> IDP + Phosphoenolpyruvate + CO2 (R00726, EC 4.1.1.32). Catalysed by phosphoenolpyruvate carboxykinase (GTP): pckA.
2) Phosphoenolpyruvate <=> 2-Phospho-D-glycerate. Reaction R00658 (eno), as in step 9 of module M00001.
3) 2-Phospho-D-glycerate <=> 3-Phospho-D-glycerate. Reaction R01518 (gpm), as in step 8 of module M00001.
4) 3-Phospho-D-glycerate <=> 3-Phospho-D-glyceroyl phosphate. Reaction R01512 (pgk), as in step 7 of module M00001.
5) 3-Phospho-D-glyceroyl phosphate <=> D-Glyceraldehyde 3-phosphate. Reaction R01061 (gapA), as in step 6 of module M00001.
6) D-Glyceraldehyde 3-phosphate <=> Glycerone phosphate. Reaction R01015 (tpiA), as in step 5 of module M00001.
7) Glycerone phosphate + D-Glyceraldehyde 3-phosphate <=> D-Fructose 1,6-bisphosphate. Reaction R01068 (fbaA), as in step 4 of module M00001.
8) D-Fructose 1,6-bisphosphate => D-Fructose 6-phosphate. D-Fructose 1,6-bisphosphate + H2O <=> D-Fructose 6-phosphate + Orthophosphate (R00762, EC 3.1.3.11). Catalysed by fructose-1,6-bisphosphatase II: glpX (B737_7939).

Pyruvate oxidation, pyruvate => acetyl-CoA (module M00307, complete in this genome):
1) Pyruvate + Thiamin diphosphate => 2-(alpha-Hydroxyethyl)thiamine diphosphate. Pyruvate + Thiamin diphosphate <=> 2-(alpha-Hydroxyethyl)thiamine diphosphate + CO2 (R00014, EC 1.2.4.1). Catalysed by pyruvate dehydrogenase E1 component: aceE (B737_1972), aceE (B737_2097).
2) 2-(alpha-Hydroxyethyl)thiamine diphosphate + Enzyme N6-(lipoyl)lysine <=> [Dihydrolipoyllysine-residue acetyltransferase] S-acetyldihydrolipoyllysine + Thiamin diphosphate (R03270, EC 1.2.4.1). Catalysed by pyruvate dehydrogenase E1 component: aceE.
3) [Dihydrolipoyllysine-residue acetyltransferase] S-acetyldihydrolipoyllysine <=> Acetyl-CoA + Enzyme N6-(dihydrolipoyl)lysine. Acetyl-CoA + Enzyme N6-(dihydrolipoyl)lysine <=> CoA + [Dihydrolipoyllysine-residue acetyltransferase] S-acetyldihydrolipoyllysine (R02569, EC 2.3.1.12). Catalysed by pyruvate dehydrogenase E2 component (dihydrolipoyllysine-residue acetyltransferase): sucB (B737_2149).
Alternative to steps 1-3: Pyruvate => Acetyl-CoA. Pyruvate + CoA + NAD+ <=> Acetyl-CoA + CO2 + NADH + H+ (R00209, EC 1.2.1.104). Catalysed by pyruvate dehydrogenase E1 component: aceE; dihydrolipoyl dehydrogenase: pdhD (B737_2150), pdhD (B737_6826); pyruvate dehydrogenase E2 component (dihydrolipoyllysine-residue acetyltransferase): sucB. Alternatively: 2 Reduced ferredoxin + Acetyl-CoA + CO2 + 2 H+ <=> 2 Oxidized ferredoxin + Pyruvate + CoA (R01196, EC 1.2.7.11). Catalysed by 2-oxoglutarate/2-oxoacid ferredoxin oxidoreductase subunit alpha: korA (B737_0540); 2-oxoglutarate/2-oxoacid ferredoxin oxidoreductase subunit beta: korB (B737_0539).
4) Enzyme N6-(dihydrolipoyl)lysine <=> Enzyme N6-(lipoyl)lysine. Enzyme N6-(dihydrolipoyl)lysine + NAD+ <=> Enzyme N6-(lipoyl)lysine + NADH + H+ (R07618, EC 1.8.1.4). Catalysed by dihydrolipoyl dehydrogenase: pdhD.

Further reactions:
alpha-D-Glucose <=> beta-D-Glucose (R01602, EC 5.1.3.3). Catalysed by aldose 1-epimerase: galM (B737_3324), galM (B737_8306).
beta-D-Glucose => beta-D-Glucose 6-phosphate. ATP + beta-D-Glucose <=> ADP + beta-D-Glucose 6-phosphate (R01600, EC 2.7.1.2). Catalysed by glucokinase: glk.
beta-D-Glucose => beta-D-Glucose 6-phosphate. Polyphosphate + beta-D-Glucose <=> Polyphosphate + beta-D-Glucose 6-phosphate (R02187, EC 2.7.1.63). Catalysed by polyphosphate glucokinase: ppgK.
alpha-D-Glucose 6-phosphate <=> beta-D-Glucose 6-phosphate (R02739, EC 5.3.1.9). Catalysed by glucose-6-phosphate isomerase: pgi.
alpha-D-Glucose 6-phosphate <=> beta-D-Fructose 6-phosphate (R02740, EC 5.3.1.9). Catalysed by glucose-6-phosphate isomerase: pgi.
D-Fructose 6-phosphate <=> D-Fructose 1,6-bisphosphate. Diphosphate + D-Fructose 6-phosphate <=> Orthophosphate + D-Fructose 1,6-bisphosphate (R00764, EC 2.7.1.90). Catalysed by ATP-dependent phosphofructokinase / diphosphate-dependent phosphofructokinase: pfk.
Acetyl-CoA => Acetate. ATP + Acetate + CoA <=> ADP + Acetyl-CoA + Orthophosphate (R00229, EC 6.2.1.13). Catalysed by acetate---CoA ligase (ADP-forming): bioW (B737_3796).
Acetate => Acetyl-CoA. ATP + Acetate + CoA <=> AMP + Diphosphate + Acetyl-CoA (R00235, EC 6.2.1.1). Catalysed by acetyl-CoA synthetase: acs (B737_4937), acs (B737_5276), acs (B737_8685).
Acetaldehyde <=> Acetate. Acetaldehyde + NAD+ + H2O <=> Acetate + NADH + H+ (R00710, EC 1.2.1.3). Catalysed by aldehyde dehydrogenase (NAD+): B737_7025, B737_3788, B737_0879, B737_7101, B737_1393.
Ethanol <=> Acetaldehyde. Ethanol + NADP+ <=> Acetaldehyde + NADPH + H+ (R00746, EC 1.1.1.2). Catalysed by alcohol dehydrogenase (NADP+): adh (B737_0445), adh (B737_3948).
Ethanol <=> Acetaldehyde. Ethanol + NAD+ <=> Acetaldehyde + NADH + H+ (R00754, EC 1.1.1.1). Catalysed by alcohol dehydrogenase, propanol-preferring: adh (B737_3411), adh (B737_3465).
D-Glucose => alpha-D-Glucose 6-phosphate. Protein N(pi)-phospho-L-histidine + D-Glucose <=> Protein histidine + alpha-D-Glucose 6-phosphate (R02738, EC 2.7.1.199). Catalysed by sugar PTS system EIIA component: nagE (B737_2701).
Salicin => Salicin 6-phosphate. Protein N(pi)-phospho-L-histidine + Salicin <=> Protein histidine + Salicin 6-phosphate (R04394, EC 2.7.1.-). Catalysed by sugar PTS system EIIA component: nagE.
Salicin 6-phosphate => beta-D-Glucose 6-phosphate. Salicin 6-phosphate + H2O <=> Salicyl alcohol + beta-D-Glucose 6-phosphate (R05134, EC 3.2.1.86). Catalysed by 6-phospho-beta-glucosidase: celF (B737_1151), celF (B737_1336).
Arbutin => Arbutin 6-phosphate. Protein N(pi)-phospho-L-histidine + Arbutin <=> Protein histidine + Arbutin 6-phosphate (R05132, EC 2.7.1.-). Catalysed by sugar PTS system EIIA component: nagE.
Arbutin 6-phosphate => beta-D-Glucose 6-phosphate. Arbutin 6-phosphate + H2O <=> Hydroquinone + beta-D-Glucose 6-phosphate (R05133, EC 3.2.1.86). Catalysed by 6-phospho-beta-glucosidase: celF.

Modules complete in this genome:
Glycolysis, core module involving three-carbon compounds (M00002)
Gluconeogenesis, oxaloacetate => fructose-6P (M00003)
Glycolysis (Embden-Meyerhof pathway), glucose => pyruvate (M00001)
Pyruvate oxidation, pyruvate => acetyl-CoA (M00307)
